# Cardiolipin Biosynthesis CL(18:1(11Z)/22:6(4Z,7Z,10Z,13Z,16Z,19Z)/22:6(4Z,7Z,10Z,13Z,16Z,19Z)/18:2(9Z,12Z)) (SMP0070782, PW071798)

Organism: Mus musculus
Category: Metabolic

## Summary
Cardiolipin (CL) is an important component of the inner mitochondrial membrane where it constitutes about 20% of the total lipid composition. It is essential for the optimal function of numerous enzymes that are involved in mitochondrial energy metabolism (Wikipedia). Cardiolipin biosynthesis occurs mainly in the mitochondria, but there also exists an alternative synthesis route for CDP-diacylglycerol that takes place in the endoplasmic reticulum. This second route may supplement this pathway. All membrane-localized enzymes are coloured dark green in the image. First, dihydroxyacetone phosphate (or glycerone phosphate) from glycolysis is used by the cytosolic enzyme glycerol-3-phosphate dehydrogenase [NAD(+)] to synthesize sn-glycerol 3-phosphate. Second, the mitochondrial outer membrane enzyme glycerol-3-phosphate acyltransferase esterifies an acyl-group to the sn-1 position of sn-glycerol 3-phosphate to form 1-acyl-sn-glycerol 3-phosphate (lysophosphatidic acid or LPA). Third, the enzyme 1-acyl-sn-glycerol-3-phosphate acyltransferase converts LPA into phosphatidic acid (PA or 1,2-diacyl-sn-glycerol 3-phosphate) by esterifying an acyl-group to the sn-2 position of the glycerol backbone. PA is then transferred to the inner mitochondrial membrane to continue cardiolipin synthesis. Fourth, magnesium-dependent phosphatidate cytidylyltransferase catalyzes the conversion of PA into CDP-diacylglycerol. Fifth, CDP-diacylglycerol--glycerol-3-phosphate 3-phosphatidyltransferase synthesizes phosphatidylglycerophosphate (PGP). Sixth, phosphatidylglycerophosphatase and protein-tyrosine phosphatase dephosphorylates PGP to form phosphatidylglycerol (PG). Last, cardiolipin synthase catalyzes the synthesis of cardiolipin by transferring a phosphatidyl group from a second CDP-diacylglycerol to PG. It requires a divalent metal cation cofactor.

## Steps
1. NADH + Dihydroxyacetone phosphate + Hydrogen Ion => NAD + Glycerol 3-phosphate; catalysed by Glycerol-3-phosphate dehydrogenase [NAD(+)], cytoplasmic (Gpd1)
2. Glycerol 3-phosphate + cis-Vaccenoyl-CoA => Coenzyme A + LPA(18:1(11Z)/0:0); catalysed by Glycerol-3-phosphate acyltransferase 1, mitochondrial (Gpam)
3. Docosahexaenoyl-CoA + LPA(18:1(11Z)/0:0) => Coenzyme A + PA(18:1(11Z)/22:6(4Z,7Z,10Z,13Z,16Z,19Z)); catalysed by 1-acyl-sn-glycerol-3-phosphate acyltransferase epsilon (Agpat5)
4. Transport: PA(18:1(11Z)/22:6(4Z,7Z,10Z,13Z,16Z,19Z)) [Mitochondrial Outer Membrane] => PA(18:1(11Z)/22:6(4Z,7Z,10Z,13Z,16Z,19Z)) [Mitochondrial Inner Membrane]
5. Cytidine triphosphate + PA(18:1(11Z)/22:6(4Z,7Z,10Z,13Z,16Z,19Z)) => CDP-DG(18:1(11Z)/22:6(4Z,7Z,10Z,13Z,16Z,19Z)) + Pyrophosphate; catalysed by Phosphatidate cytidylyltransferase 2 (Cds2); EC 2.7.7.41
6. CDP-DG(18:1(11Z)/22:6(4Z,7Z,10Z,13Z,16Z,19Z)) + Glycerol 3-phosphate => Cytidine monophosphate + PGP(18:1(11Z)/22:6(4Z,7Z,10Z,13Z,16Z,19Z)); catalysed by CDP-diacylglycerol--glycerol-3-phosphate 3-phosphatidyltransferase, mitochondrial (Pgs1); EC 2.7.8.5
7. Water + PGP(18:1(11Z)/22:6(4Z,7Z,10Z,13Z,16Z,19Z)) => Phosphate + PG(18:1(11Z)/22:6(4Z,7Z,10Z,13Z,16Z,19Z)); catalysed by Phosphatidylglycerophosphatase and protein-tyrosine phosphatase 1 (Ptpmt1)
8. CDP-DG(22:6(4Z,7Z,10Z,13Z,16Z,19Z)/18:2(9Z,12Z)) + PG(18:1(11Z)/22:6(4Z,7Z,10Z,13Z,16Z,19Z)) => Cytidine monophosphate + CL(18:1(11Z)/22:6(4Z,7Z,10Z,13Z,16Z,19Z)/22:6(4Z,7Z,10Z,13Z,16Z,19Z)/18:2(9Z,12Z)); catalysed by Cardiolipin synthase (CMP-forming) (Crls1)

## Linked pathways
Glycolysis via Dihydroxyacetone phosphate

## Proteins
Glycerol-3-phosphate acyltransferase 1, mitochondrial (Gpam, Q61586); Phosphatidylglycerophosphatase and protein-tyrosine phosphatase 1 (Ptpmt1, Q66GT5); CDP-diacylglycerol--glycerol-3-phosphate 3-phosphatidyltransferase, mitochondrial (Pgs1, Q8BHF7); Phosphatidate cytidylyltransferase 2 (Cds2, Q99L43); 1-acyl-sn-glycerol-3-phosphate acyltransferase epsilon (Agpat5, Q9D1E8); Cardiolipin synthase (CMP-forming) (Crls1, Q80ZM8); Glycerol-3-phosphate dehydrogenase [NAD(+)], cytoplasmic (Gpd1, P13707)

## Metabolites
CDP-DG(18:1(11Z)/22:6(4Z,7Z,10Z,13Z,16Z,19Z)); CDP-DG(22:6(4Z,7Z,10Z,13Z,16Z,19Z)/18:2(9Z,12Z)); CL(18:1(11Z)/22:6(4Z,7Z,10Z,13Z,16Z,19Z)/22:6(4Z,7Z,10Z,13Z,16Z,19Z)/18:2(9Z,12Z)); Coenzyme A; Cytidine monophosphate; Cytidine triphosphate; Dihydroxyacetone phosphate; Docosahexaenoyl-CoA; Glycerol 3-phosphate; Hydrogen Ion; LPA(18:1(11Z)/0:0); NAD; NADH; PA(18:1(11Z)/22:6(4Z,7Z,10Z,13Z,16Z,19Z)); PG(18:1(11Z)/22:6(4Z,7Z,10Z,13Z,16Z,19Z)); PGP(18:1(11Z)/22:6(4Z,7Z,10Z,13Z,16Z,19Z)); Phosphate; Pyrophosphate; Water; cis-Vaccenoyl-CoA